One subsystem of ReconX (opencobra/cobratoolbox), a genome-scale metabolic model of an organism or community that the file does not name: 7 reactions and 120 genes.

- 4 proton [cytosol] + ADP [mitochondrion] + hydrogenphosphate [mitochondrion] → 3 proton [mitochondrion] + water [mitochondrion] + ATP(4-) [mitochondrion]. ATP synthase (four protons for one ATP) (EC 3.6.3.14), encoded by '(498.2 and 509.1 and 513.2 and 506.1 and 514.1 or 513.1 and 506.1 and 498.3 and 509.2 and 514.1 or 513.2 and 498.1 and 506.1 and 509.2 and 514.1 or 513.1 and 509.1 and 506.1 and 498.3 and 514.1 or 513.1 and 509.1 and 498.1 and 514.2 and 506.1 or 513.1 and 514.2 and 506.1 and 498.3 and 509.2 or 513.1 and 509.1 and 498.1 and 506.1 and 514.1 or 513.1 and 509.1 and 514.2 and 506.1 and 498.3 or 513.2 and 506.1 and 498.3 and 509.2 and 514.1 or 498.2 and 513.2 and 514.2 and 506.1 and 509.2 or 513.1 and 498.2 and 506.1 and 509.2 and 514.1 or 513.1 and 498.1 and 514.2 and 506.1 and 509.2 or 509.1 and 513.2 and 498.1 and 506.1 and 514.1 or 513.1 and 498.2 and 509.1 and 506.1 and 514.1 or 498.2 and 509.1 and 513.2 and 514.2 and 506.1 or 509.1 and 513.2 and 514.2 and 506.1 and 498.3 or 513.1 and 498.2 and 514.2 and 506.1 and 509.2 or 498.2 and 513.2 and 506.1 and 509.2 and 514.1 or 513.2 and 498.1 and 514.2 and 506.1 and 509.2 or 509.1 and 513.2 and 498.1 and 514.2 and 506.1 or 513.2 and 514.2 and 506.1 and 498.3 and 509.2 or 509.1 and 513.2 and 506.1 and 498.3 and 514.1 or 513.1 and 498.2 and 509.1 and 514.2 and 506.1 or 513.1 and 498.1 and 506.1 and 509.2 and 514.1) and (10632.1 and 4905.1 and 10476.1 and 9551.1 and 515.2 and 522.5 and 518.2 and 521.1 or 4905.1 and 522.1 and 521.1 and 516.2 and 515.1 and 10632.1 and 10476.1 and 9551.2 or 10632.1 and 4905.1 and 516.1 and 10476.2 and 515.2 and 522.5 and 9551.2 and 521.1 or 10632.1 and 518.3 and 4905.1 and 10476.1 and 9551.1 and 522.1 and 521.1 and 515.1 or 4905.1 and 9551.1 and 515.3 and 10476.2 and 521.1 and 516.2 and 10632.1 and 522.5 or 10632.1 and 4905.1 and 516.1 and 522.2 and 9551.3 and 10476.2 and 521.1 and 515.1 or 10632.1 and 517.1 and 4905.1 and 10476.1 and 9551.1 and 515.2 and 522.4 and 521.1 or 518.3 and 4905.1 and 522.2 and 515.3 and 10476.2 and 521.1 and 10632.1 and 9551.2 or 4905.1 and 515.3 and 10476.2 and 521.1 and 10632.1 and 522.5 and 518.2 and 9551.2 or 10632.1 and 4905.1 and 10476.1 and 515.2 and 522.1 and 9551.2 and 518.2 and 521.1 or 4905.1 and 10476.2 and 515.2 and 522.1 and 521.1 and 10632.1 and 9551.3 and 518.2 or 10632.1 and 4905.1 and 10476.1 and 515.3 and 9551.3 and 522.1 and 521.1 and 516.2 or 4905.1 and 9551.1 and 10476.2 and 515.2 and 521.1 and 10632.1 and 517.2 and 522.3 or 4905.1 and 10476.2 and 521.1 and 515.1 and 10632.1 and 522.5 and 518.2 and 9551.2 or 518.3 and 4905.1 and 10476.2 and 522.1 and 521.1 and 515.1 and 10632.1 and 9551.2 or 10632.1 and 10476.1 and 4905.1 and 9551.3 and 517.2 and 521.1 and 522.3 and 515.1 or 4905.1 and 10476.2 and 515.2 and 521.1 and 10632.1 and 517.2 and 9551.2 and 522.3 or 518.3 and 4905.1 and 9551.1 and 10476.2 and 522.1 and 521.1 and 515.1 and 10632.1 or 10632.1 and 518.3 and 4905.1 and 10476.1 and 522.4 and 9551.2 and 521.1 and 515.1 or 10632.1 and 517.1 and 4905.1 and 10476.1 and 9551.1 and 515.3 and 522.4 and 521.1 or 10632.1 and 518.3 and 4905.1 and 10476.1 and 522.2 and 9551.3 and 521.1 and 515.1 or 10632.1 and 4905.1 and 516.1 and 9551.1 and 515.3 and 10476.2 and 522.5 and 521.1 or 10632.1 and 4905.1 and 516.1 and 10476.2 and 515.2 and 522.4 and 9551.2 and 521.1 or 4905.1 and 10476.2 and 515.2 and 521.1 and 10632.1 and 518.2 and 9551.2 and 522.4 or 4905.1 and 10476.2 and 522.1 and 521.1 and 515.1 and 10632.1 and 517.2 and 9551.3 or 4905.1 and 515.3 and 9551.1 and 10476.2 and 521.1 and 10632.1 and 522.4 and 518.2 or 10632.1 and 4905.1 and 516.1 and 522.2 and 10476.2 and 515.2 and 9551.2 and 521.1 or 4905.1 and 9551.1 and 10476.2 and 515.2 and 521.1 and 10632.1 and 518.2 and 522.3 or 10632.1 and 518.3 and 4905.1 and 10476.1 and 515.3 and 9551.3 and 522.4 and 521.1 or 4905.1 and 9551.1 and 10476.2 and 515.2 and 522.1 and 521.1 and 518.1 and 10632.1 or 10632.1 and 517.1 and 4905.1 and 10476.1 and 515.3 and 522.5 and 9551.2 and 521.1 or 4905.1 and 10476.2 and 515.2 and 522.1 and 521.1 and 516.2 and 10632.1 and 9551.2 or 4905.1 and 515.3 and 10476.2 and 521.1 and 516.2 and 10632.1 and 522.5 and 9551.2 or 10632.1 and 517.1 and 4905.1 and 10476.1 and 522.2 and 9551.1 and 521.1 and 515.1 or 10632.1 and 4905.1 and 10476.1 and 9551.1 and 515.2 and 522.3 and 521.1 and 518.1 or 4905.1 and 9551.1 and 10476.2 and 521.1 and 515.1 and 10632.1 and 518.2 and 522.4 or 4905.1 and 10476.2 and 521.1 and 515.1 and 10632.1 and 517.2 and 9551.3 and 522.5 or 10632.1 and 518.3 and 4905.1 and 10476.1 and 9551.1 and 515.3 and 522.1 and 521.1 or 10632.1 and 4905.1 and 10476.1 and 516.1 and 522.5 and 9551.2 and 521.1 and 515.1 or 10632.1 and 518.3 and 4905.1 and 10476.1 and 9551.1 and 515.3 and 522.4 and 521.1 or 10632.1 and 517.1 and 4905.1 and 10476.1 and 515.2 and 522.4 and 9551.2 and 521.1 or 10632.1 and 4905.1 and 10476.1 and 9551.1 and 515.3 and 522.5 and 518.2 and 521.1 or 4905.1 and 10476.2 and 515.2 and 521.1 and 516.2 and 10632.1 and 522.5 and 9551.2 or 4905.1 and 522.2 and 9551.1 and 10476.2 and 515.2 and 521.1 and 10632.1 and 518.2 or 4905.1 and 9551.1 and 10476.2 and 521.1 and 516.2 and 515.1 and 10632.1 and 522.'. PMID 11959398, 12110673, 15528193.
- 5 proton [mitochondrion] + Nicotinamide adenine dinucleotide - reduced [mitochondrion] + ubiquinone-10 [mitochondrion] → 4 proton [cytosol] + Nicotinamide adenine dinucleotide [mitochondrion] + Ubiquinol-10 [mitochondrion]. NADH2-u10m (EC 1.6.99.3), encoded by '(4715.1) and (4720.1) and (4719.1) and (55967.1) and (4700.1) and (4709.1) and (4710.1) and (4726.1) and (4696.1) and (4718.1) and (4694.1) and (374291.1) and (4728.1) and (4717.1) and (4731.1) and (4705.1) and (4725.1) and (4716.1) and (4537.1) and (4722.1) and (7991.1) and (4541.1) and (4539.1) and (4712.1) and (4707.1) and (4701.1) and (4723.1) and (4698.1) and (4538.1) and (4697.1) and (51079.1) and (4714.1) and (4704.1) and (4711.1) and (126328.1) and (4724.1) and (4713.1) and (4536.1) and (4695.1) and (4702.1) and (4708.1) and (4706.1) and (4535.1) and (4540.1) and (4729.1) or (4715.1) and (4720.1) and (4719.1) and (4700.1) and (55967.1) and (4709.1) and (4710.1) and (4726.1) and (4718.1) and (4696.1) and (4694.1) and (374291.1) and (4728.1) and (4712.2) and (4717.1) and (4705.1) and (4725.1) and (4716.1) and (4537.1) and (7991.1) and (4722.1) and (4541.1) and (4539.1) and (4707.1) and (4701.1) and (4723.1) and (4698.1) and (4538.1) and (4697.1) and (51079.1) and (4714.1) and (4704.1) and (126328.1) and (4711.1) and (4724.1) and (4713.1) and (4536.1) and (4695.1) and (4702.1) and (4708.1) and (4706.1) and (4535.1) and (4731.2) and (4729.1) and (4540.1) or (4715.1) and (4720.1) and (4719.1) and (4700.1) and (55967.1) and (4709.1) and (4710.1) and (4726.1) and (4718.1) and (4696.1) and (4694.1) and (374291.1) and (4728.1) and (7991.2) and (4717.1) and (4705.1) and (4725.1) and (4537.1) and (4716.1) and (4722.1) and (4541.1) and (4712.1) and (4539.1) and (4707.1) and (4701.1) and (4723.1) and (4698.1) and (4538.1) and (4697.1) and (51079.1) and (4714.1) and (4704.1) and (4711.1) and (126328.1) and (4724.1) and (4713.1) and (4536.1) and (4695.1) and (4702.1) and (4708.1) and (4706.1) and (4731.2) and (4535.1) and (4540.1) and (4729.1) or (4715.1) and (4720.1) and (4719.1) and (55967.1) and (4700.1) and (4709.1) and (4710.1) and (4726.1) and (4696.1) and (4718.1) and (374291.1) and (4694.1) and (4728.1) and (4712.2) and (4717.1) and (4731.1) and (4705.1) and (4725.1) and (4537.1) and (4716.1) and (4722.1) and (7991.1) and (4541.1) and (4539.1) and (4707.1) and (4701.1) and (4723.1) and (4698.1) and (4538.1) and (4697.1) and (51079.1) and (4714.1) and (4704.1) and (126328.1) and (4711.1) and (4724.1) and (4713.1) and (4536.1) and (4695.1) and (4702.1) and (4708.1) and (4535.1) and (4706.1) and (4729.1) and (4540.1) or (4715.1) and (4720.1) and (4719.1) and (55967.1) and (4700.1) and (4709.1) and (4710.1) and (4726.1) and (4696.1) and (4718.1) and (4694.1) and (374291.1) and (4728.1) and (7991.2) and (4717.1) and (4731.1) and (4705.1) and (4725.1) and (4716.1) and (4537.1) and (4722.1) and (4541.1) and (4712.1) and (4539.1) and (4707.1) and (4701.1) and (4698.1) and (4723.1) and (4538.1) and (4697.1) and (51079.1) and (4714.1) and (4704.1) and (126328.1) and (4711.1) and (4724.1) and (4536.1) and (4713.1) and (4695.1) and (4702.1) and (4708.1) and (4706.1) and (4535.1) and (4540.1) and (4729.1) or (4715.1) and (4720.1) and (4719.1) and (4700.1) and (55967.1) and (4709.1) and (4710.1) and (4726.1) and (4718.1) and (4696.1) and (374291.1) and (4694.1) and (4728.1) and (7991.2) and (4712.2) and (4717.1) and (4705.1) and (4725.1) and (4716.1) and (4537.1) and (4722.1) and (4541.1) and (4539.1) and (4707.1) and (4701.1) and (4698.1) and (4723.1) and (4538.1) and (4697.1) and (51079.1) and (4714.1) and (4704.1) and (4711.1) and (126328.1) and (4724.1) and (4536.1) and (4713.1) and (4695.1) and (4702.1) and (4708.1) and (4706.1) and (4731.2) and (4535.1) and (4540.1) and (4729.1) or (4715.1) and (4720.1) and (4719.1) and (4700.1) and (55967.1) and (4709.1) and (4710.1) and (4726.1) and (4718.1) and (4696.1) and (374291.1) and (4694.1) and (4728.1) and (4717.1) and (4705.1) and (4725.1) and (4537.1) and (4716.1) and (4722.1) and (7991.1) and (4541.1) and (4712.1) and (4539.1) and (4707.1) and (4701.1) and (4723.1) and (4698.1) and (4538.1) and (4697.1) and (51079.1) and (4714.1) and (4704.1) and (4711.1) and (126328.1) and (4724.1) and (4713.1) and (4536.1) and (4695.1) and (4702.1) and (4708.1) and (4706.1) and (4535.1) and (4731.2) and (4540.1) and (4729.1) or (4715.1) and (4720.1) and (4719.1) and (4700.1) and (55967.1) and (4709.1) and (4710.1) and (4726.1) and (4718.1) and (4696.1) and (4694.1) and (374291.1) and (4728.1) and (7991.2) and (4712.2) and (4717.1) and (4731.1) and (4705.1) and (4725.1) and (4716.1) and (4537.1) and (4722.1) and (4541.1) and (4539.1) and (4707.1) and (4701.1) and (4698.1) and (4723.1) and (4538.1) and (4697.1) and (51079.1) and (4714.1) and (4704.1) and (4711.1) and (126328.1) and (4724.1) and (4713.1) and (4536.1) and (4695.1) and (4702.1) and (4708.1) and (4706.1) and (4535.1) and (4540.1) and (4729.1)'. PMID 19185523, 19185524, 7180843.
- water + diphosphate(3-) → proton + 2 hydrogenphosphate in the cytosol. Inorganic diphosphatase (EC 3.6.1.1), encoded by '5464.1'. PMID 10542310, 15533045.
- water + diphosphate(3-) → proton + 2 hydrogenphosphate in the mitochondrion. Inorganic diphosphatase (EC 3.6.1.1), encoded by '(27068.4) or (27068.1) or (27068.3) or (27068.2)'. PMID 10542310, 15533045.
- 8 proton [mitochondrion] + dioxygen [mitochondrion] + 4 Ferrocytochrome C [mitochondrion] → 2 water [mitochondrion] + 4 proton [cytosol] + 4 Ferricytochrome c [mitochondrion]. Cytochromecoxidase,mitochondrialComplexIV (EC 1.9.3.1), encoded by ''.
- 2 proton [mitochondrion] + 2 Ferricytochrome c [mitochondrion] + Ubiquinol-10 [mitochondrion] → 4 proton [cytosol] + ubiquinone-10 [mitochondrion] + 2 Ferrocytochrome C [mitochondrion]. CYOR-u10m, encoded by '29796.1 or 29796.2 or 7381.1 or 7388.1 or 27089.1 or 4519.1 or 10975.1 or 7384.1 or 7385.1 or 1537.1 or 7386.1'. PMID 10453733, 11047755. INVALID ECO TERM: IFH
- 7.92 proton [mitochondrion] + dioxygen [mitochondrion] + 4 Ferrocytochrome C [mitochondrion] → 1.96 water [mitochondrion] + 4 proton [cytosol] + 4 Ferricytochrome c [mitochondrion] + 0.02 superoxide [mitochondrion]. Cytochrome c oxidase, mitochondrial Complex IV, encoded by '(1351.1) and (1329.1) and (1347.1) and (1327.1) and (9167.1) and (341947.1) and (4512.1) and (1350.1) and (1349.1) and (1339.1) and (4513.1) and (9377.1) and (1345.1) and (125965.1) and (4514.1) and (170712.1) and (1346.1) and (1340.1) and (1337.1) and (84701.1)'. PMID 10869362, 12241082. TV, 2% O2 lost in O2-

Subsystem: Oxidative Phosphorylation